Path2Models BMID000000140947: Tyrosine metabolism
Organism: Francisella tularensis subsp. mediasiatica (strain FSC147)
5 reactions and 4 genes.
The model assigns no subsystems; reactions are grouped by the KEGG pathway of their KEGG reaction, so a group may be only a fragment of its pathway. Arrows are two-way because the pipeline did not curate directions.

1. 3,4-dihydroxyphenylethyleneglycol:NAD+ oxidoreductase, EC 1.1.1.1
   3,4-dihydroxyphenylethyleneglycol + NAD(+) <-> H(+) + NADH(2-) + 3,4-dihydroxymandelaldehyde  (intracellular)
   Genes: FTM_0472

2. L-tyrosine:2-oxoglutarate aminotransferase, EC 2.6.1.1, 2.6.1.5, 2.6.1.57, 2.6.1.9
   2-oxoglutarate + L-tyrosine zwitterion <-> 3-(4-hydroxyphenyl)pyruvate + L-glutamate  (intracellular)
   Genes: FTM_0473 or FTM_0823

3. L-Tyrosine:oxygen oxidoreductase (deaminating), EC 1.4.3.2
   H(+) + H2O + dioxygen + L-tyrosine zwitterion <-> H(+) + NH4(+) + 3-(4-hydroxyphenyl)pyruvate + hydrogen peroxide  (intracellular)
   Genes: FTM_0473 or FTM_0823

4. L-tyrosine:pyruvate aminotransferase, EC 2.6.1.58
   pyruvate + L-tyrosine zwitterion <-> 3-(4-hydroxyphenyl)pyruvate + L-alanine zwitterion  (intracellular)
   Genes: FTM_0473 or FTM_0823

5. R03943, EC 2.1.1.-
   H(+) + S-adenosyl-L-homocysteine + Hordenine <-> S-adenosyl-L-methionine + N-methyltyraminium  (intracellular)
   Genes: FTM_0694

Genes: FTM_0472, FTM_0473, FTM_0823, FTM_0694